One subsystem of AGORA2 Acinetobacter baumannii AB 909 02 7, a genome-scale metabolic model of Acinetobacter baumannii AB 909 02 7, version 2.01: 13 reactions and 14 genes.

- 5-amino-1-(5-phospho-D-ribosyl)imidazole + H2O → 4-Amino-5-hydroxymethyl-2-methylpyrimidine + glycolaldehyde + 0.5 O2 + phosphate in the cytosol. 4-amino-5-hydroxymethyl-2-methylpyrimidine synthetase, encoded by B766_RS0107660.
- 4-Amino-5-hydroxymethyl-2-methylpyrimidine + ATP → 4-Amino-2-methyl-5-phosphomethylpyrimidine + ADP + H+ in the cytosol. hydroxymethylpyrimidine kinase (ATP) (EC 2.7.1.49), encoded by B766_RS0109150.
- 4-Amino-2-methyl-5-phosphomethylpyrimidine + ATP → 2-Methyl-4-amino-5-hydroxymethylpyrimidine diphosphate + ADP in the cytosol. phosphomethylpyrimidine kinase (EC 2.7.4.7), encoded by 1221270.3.1759_18.peg.
- 2-Methyl-4-amino-5-hydroxymethylpyrimidine diphosphate + 4-Methyl-5-(2-phosphoethyl)-thiazole + H+ → Diphosphate + Thiamin monophosphate in the cytosol. thiamine-phosphate diphosphorylase (EC 2.5.1.3), encoded by B766_RS0115615.
- ATP + Thiamin monophosphate → ADP + Thiamine diphosphate in the cytosol. thiamine-phosphate kinase (EC 2.7.4.16), encoded by B766_RS0101925.
- 2-Methyl-4-amino-5-hydroxymethylpyrimidine diphosphate + 4-Methyl-5-[2-(phosphonooxy)ethyl]-1,3-thiazole-2-carboxylate + 2 H+ ⇌ CO2 + Diphosphate + Thiamin monophosphate in the cytosol. Thiamine-phosphate diphosphorylase, encoded by 1221270.3.3027_5.peg.
- 5-amino-1-(5-phospho-D-ribosyl)imidazole + H2O + NAD+ → 4-Amino-2-methyl-5-phosphomethylpyrimidine + 2 Formate + 3 H+ + NADH in the cytosol. 4-amino-2-methyl-5-phosphomethylpyrimidine synthetase, no gene assigned.
- 5-amino-1-(5-phospho-D-ribosyl)imidazole + S-Adenosyl-L-methionine → 4-Amino-2-methyl-5-phosphomethylpyrimidine + carbon monoxide + 5-Deoxyadenosine + Formate + 2 H+ + L-methionine in the cytosol. 4-amino-2-methyl-5-phosphomethylpyrimidine synthetase, encoded by 1221270.3.1485_16.peg.
- Glycine + O2 → Hydrogen peroxide + Iminoglycine in the cytosol. Glycine oxidase (EC 1.4.3.19), encoded by 1221270.3.2678.peg.
- 1-deoxy-D-xylulose 5-phosphate + Iminoglycine + Thiocarboxy-[ThiS protein] ⇌ 2-[(2R,5Z)-2-Carboxy-4-methylthiazol-5(2H)-ylidene]ethyl phosphate + 2 H2O + H+ + [ThiS protein] in the cytosol. Thiazole synthase, encoded by 1221270.3.3369.peg.
- Glycine + H2O + O2 → glyoxylate + Hydrogen peroxide + Ammonium in the cytosol. Glycine oxidase (EC 1.4.3.19, 1.4.3.3), encoded by B766_RS0113830.
- 4-Methyl-5-(2-hydroxyethyl)-thiazole + ATP → 4-Methyl-5-(2-phosphoethyl)-thiazole + ADP + H+ in the cytosol. hydroxyethylthiazole kinase (EC 2.7.1.50), encoded by B766_RS0112315.
- ATP + L-cysteine + 1-deoxy-D-xylulose 5-phosphate + L-tyrosine → 4-Hydroxy-benzyl alcohol + 4-Methyl-5-(2-phosphoethyl)-thiazole + L-alanine + AMP + CO2 + H2O + H+ + Diphosphate in the cytosol. thiazole phosphate synthesis, encoded by B766_RS0117350 and unknown genes and B766_RS0103350 and unknown gene and B766_RS0117345.

Genes: B766_RS0107660, 1221270.3.1485_16.peg, 1221270.3.3369.peg, 1221270.3.2678.peg, B766_RS0113830, B766_RS0112315, B766_RS0109150, 1221270.3.1759_18.peg, B766_RS0117350, B766_RS0103350, B766_RS0117345, B766_RS0101925, B766_RS0115615, 1221270.3.3027_5.peg

Subsystem: Thiamine metabolism